Folate metabolism in Listeria monocytogenes SLCC 2378
Subsystem of AGORA 1.03 Listeria monocytogenes SLCC 2378, a genome-scale metabolic model of Listeria monocytogenes SLCC 2378. It holds 26 reactions and 16 genes.

reaction | equation | compartment | EC | gene rule | PMID
ADCS: 4-amino-4-deoxychorismate synthase | chorismate + L-glutamine -> 4-amino-4-deoxychorismate + L-glutamate(1-) | cytosol | 2.6.1.85 | 879088.6.peg.2772 or (879088.6.peg.1653 or 879088.6.peg.2771) or 879088.6.peg.1653 | -
ADCL: 4-aminobenzoate synthase | 4-amino-4-deoxychorismate -> 4-Aminobenzoate + H+ + pyruvate | cytosol | 4.1.3.38 | 879088.6.peg.2772 | -
DHPS: dihydropteroate synthase | 2-Amino-4-hydroxy-6-hydroxymethyl-7,8-dihydropteridine + 4-Aminobenzoate -> Dihydropteroate + H2O | cytosol | - | 879088.6.peg.240 or 879088.6.peg.241 or 879088.6.peg.242 | -
DHFS: dihydrofolate synthase | ATP + Dihydropteroate + L-glutamate(1-) -> ADP + 7,8-Dihydrofolate + H+ + phosphate | cytosol | 6.3.2.12, 6.3.2.17 | 879088.6.peg.1573 and 879088.6.peg.1573 | -
DHFOR2: dihydrofolate reductase | 7,8-Dihydrofolate + NADP+ <-> Folate + NADPH | cytosol | - | 879088.6.peg.2581 or 879088.6.peg.1899 | -
DHFR: Dihydrofolate Reductase | 7,8-Dihydrofolate + H+ + NADPH <-> NADP+ + 5,6,7,8-Tetrahydrofolate | cytosol | 1.5.1.3 | 879088.6.peg.2581 or 879088.6.peg.1899 | -
FPGS: Folylpolyglutamate Synthetase | ATP + 4 L-glutamate(1-) + 5,6,7,8-Tetrahydrofolate -> pentaglutamyl folate (THF) + ADP + 3 H2O + H+ + phosphate | cytosol | - | 879088.6.peg.1573 | -
FPGS_tm: TetrahydrofolateL-glutamate gamma-ligase (ADP-forming) | ATP + L-glutamate(1-) + 5,6,7,8-Tetrahydrofolate -> ADP + H+ + phosphate + Tetrahydrofolyl-[Glu](2) | cytosol | 6.3.2.17 | 879088.6.peg.1573 and 879088.6.peg.1573 | -
FTHFL: Formate-Tetrahydrofolate Ligase | ATP + Formate + 5,6,7,8-Tetrahydrofolate -> 10-Formyltetrahydrofolate + ADP + phosphate | cytosol | - | 879088.6.peg.1902 | -
FPGS7: Folylpolyglutamate Synthetase (10Fthf) | 10-Formyltetrahydrofolate + ATP + 4 L-glutamate(1-) -> 10-formyltetrahydrofolate-[Glu](5) + ADP + 3 H2O + H+ + phosphate | cytosol | - | 879088.6.peg.1573 and 879088.6.peg.1573 | -
MTHFC: Methenyltetrahydrofolate Cyclohydrolase | H2O + 5,10-Methenyltetrahydrofolate <-> 10-Formyltetrahydrofolate + H+ | cytosol | 1.5.1.15, 3.5.4.9 | (879088.6.peg.1381 and 879088.6.peg.1381) or 879088.6.peg.1902 | -
DHPS2: dihydropteroate synthase | 4-Aminobenzoate + 6-hydroxymethyl-dihydropterin pyrophosphate -> Dihydropteroate + Diphosphate | cytosol | 2.5.1.15 | 879088.6.peg.240 or 879088.6.peg.241 or 879088.6.peg.242 | -
FOLD3: dihydropteroate synthase | 2-Amino-4-hydroxy-6-hydroxymethyl-7,8-dihydropteridine diphosphate + 4-Aminobenzoate -> Dihydropteroate + Diphosphate | cytosol | 2.5.1.15 | 879088.6.peg.240 or 879088.6.peg.241 or 879088.6.peg.242 | -
AKP1: alkaline phosphatase (Dihydroneopterin) | 7,8-dihydroneopterin 3-triphosphate(4-) + 3 H2O -> Dihydroneopterin + 2 H+ + 3 phosphate | cytosol | 3.1.3.1 | - | -
DHNPA: dihydroneopterin aldolase | Dihydroneopterin -> 2-Amino-4-hydroxy-6-hydroxymethyl-7,8-dihydropteridine + glycolaldehyde | cytosol | - | 879088.6.peg.243 | -
HPPK: 2-amino-4-hydroxy-6-hydroxymethyldihydropteridine diphosphokinase | 2-Amino-4-hydroxy-6-hydroxymethyl-7,8-dihydropteridine + ATP -> 2-Amino-4-hydroxy-6-hydroxymethyl-7,8-dihydropteridine diphosphate + AMP + H+ | cytosol | - | 879088.6.peg.244 | -
DHNPA2: dihydroneopterin aldolase | Dihydroneopterin -> 6-hydroxymethyl dihydropterin + glycolaldehyde | cytosol | - | 879088.6.peg.243 | -
HPPK2: 6-hydroxymethyl-dihydropterin pyrophosphokinase | 6-hydroxymethyl dihydropterin + ATP -> 6-hydroxymethyl-dihydropterin pyrophosphate + AMP + H+ | cytosol | 2.7.6.3 | 879088.6.peg.244 | -
FTHFCL: 5-Formethyltetrahydrofolate Cyclo-Ligase | 5-formyltetrahydrofolate(2-) + ATP -> ADP + 5,10-Methenyltetrahydrofolate + phosphate | cytosol | 6.3.3.2 | 879088.6.peg.1356 | -
MTHFD: Methylenetetrahydrofolate Dehydrogenase (NADP) | 5,10-Methylenetetrahydrofolate + NADP+ <-> 5,10-Methenyltetrahydrofolate + NADPH | cytosol | 1.5.1.5 | 879088.6.peg.1381 and 879088.6.peg.1381 | -
METFR: methylenetetrahydrofolate reductase NADPH2 | 5-Methyltetrahydrofolate + NADP+ <-> 2 H+ + 5,10-Methylenetetrahydrofolate + NADPH | cytosol | - | 879088.6.peg.1702 | -
r0792: 5-Methyltetrahydrofolate:NAD+ Oxidoreductase / Ec:1.5.1.20 | 5-Methyltetrahydrofolate + NAD+ <-> 2 H+ + 5,10-Methylenetetrahydrofolate + NADH | cytosol | - | 879088.6.peg.1702 | -
r0120: GTP 7, 8-8, 9-Dihydrolase | GTP + H2O -> Formamidopyrimidine nucleoside triphosphate | cytosol | 3.5.4.16 | 879088.6.peg.1958 | -
r0775: Formamidopyrimidine Nucleoside Triphosphate 7, 8-8, 9-Dihydrolase | Formamidopyrimidine nucleoside triphosphate + H2O -> 2,5-Diaminopyrimidine nucleoside triphosphate + Formate + H+ | cytosol | 3.5.4.16 | 879088.6.peg.1958 | -
r0777: GTP 7, 8-8, 9-Dihydrolase | 2,5-Diaminopyrimidine nucleoside triphosphate -> 2,5-Diamino-6-(5-triphosphoryl-3,4-trihydroxy-2-oxopentyl)- amino-4-oxopyrimidine | cytosol | 3.5.4.16 | 879088.6.peg.1958 | -
r0708: 2-Amino-4-Hydroxy-6- (Erythro-1, 2, 3-Trihydroxypropyl) Dihydropteridine Triphosphate 7, 8-8, 9-Dihydrolase | 7,8-dihydroneopterin 3-triphosphate(4-) + H2O -> 2,5-Diamino-6-(5-triphosphoryl-3,4-trihydroxy-2-oxopentyl)- amino-4-oxopyrimidine | cytosol | 3.5.4.16 | 879088.6.peg.1958 | -